The Consensus Genome-Scale Metabolic Model of Kluyveromyces marxianus (LabFisUFV/KmarxianusEthanol): Sphingolipid metabolism
Organism: Kluyveromyces marxianus
29 reactions and 18 genes.

1. Palmitoyl-CoA:L-serine C-palmitoyltransferase (decarboxylating) (r_0393_EXP_1), EC 2.3.1.50
   L-serine + palmitoyl-CoA + 18.7291 prot_W0T3Y7 => CO2 + CoA + 3-ketosphinganine  (cytoplasm)
   Genes: LCB1

2. Sphinganine:NADP+ 3-oxidoreductase (r_0398), EC 1.1.1.102
   H+ + NADPH + 3-ketosphinganine + 36.0326 prot_W0TAR2 => NADP(+) + sphinganine  (cytoplasm)
   Genes: TSC10

3. ATP:sphinganine 1-phosphotransferase (r_0397), EC 2.7.1.91
   ATP + sphinganine + 7.75101 prot_W0TAZ9 => ADP + H+ + sphinganine 1-phosphate  (cytoplasm)
   Genes: LCB5

4. 3-sn-phosphatidate phosphohydrolase (r_0404_EXP_1), EC 3.1.3.4, 3.1.3.-
   H2O + sphinganine 1-phosphate + 43.7766 prot_W0T7V9 => phosphate + sphinganine  (cytoplasm)
   Genes: DPP1

5. acyl-CoA:sphingosine N-acyltransferase (r_0402_EXP_1), EC 2.3.1.24
   acyl-CoA + sphinganine + 4.60536 prot_W0T8J8 => CoA + dihydroceramide  (cytoplasm)
   Genes: LAG1

6. N-acylsphingosine amidohydrolase (r_0403), EC 3.5.1.23
   H2O + dihydroceramide + 6.09913 prot_W0T8J6 => fatty acid + sphinganine  (cytoplasm)
   Genes: YDC1

7. acyl-CoA:sphingosine N-acyltransferase (r_0402_EXP_2), EC 2.3.1.24
   acyl-CoA + sphinganine + 5.73071 prot_W0TJV1 => CoA + dihydroceramide  (cytoplasm)
   Genes: lag1

8. Dihydroceramide, NADPH: oxygen oxidoreductase (4-hydroxylating) (r_0408)
   H+ + NADPH + oxygen + dihydroceramide + 4.86533 prot_W0T8H6 => H2O + NADP(+) + phytoceramide  (cytoplasm)
   Genes: SUR2

9. Phytoceramide amidohydrolase (r_0409), EC 3.5.1.23
   H2O + phytoceramide + 1.70789 prot_W0T8J6 => fatty acid + phytosphingosine  (cytoplasm)
   Genes: YDC1

10. Sphinganine, NADPH: oxygen oxidoreductase (4-hydroxylating) (r_0407)
   H+ + NADPH + oxygen + sphinganine + 4.98049 prot_W0T8H6 => H2O + NADP(+) + phytosphingosine  (cytoplasm)
   Genes: SUR2

11. 3-sn-phosphatidate phosphohydrolase (r_0404_EXP_2), EC 3.1.3.4, 3.1.3.-
   H2O + sphinganine 1-phosphate + 0.832709 prot_W0T793 => phosphate + sphinganine  (cytoplasm)
   Genes: LCB3

12. 3-sn-phosphatidate phosphohydrolase (r_0404_EXP_3), EC 3.1.3.4, 3.1.3.-
   H2O + sphinganine 1-phosphate + 0.665607 prot_W0T2R0 => phosphate + sphinganine  (cytoplasm)
   Genes: LPP1

13. 3-sn-phosphatidate phosphohydrolase (r_0404_EXP_4), EC 3.1.3.4, 3.1.3.-
   H2O + sphinganine 1-phosphate + 1.12554 prot_W0T686 => phosphate + sphinganine  (cytoplasm)
   Genes: PAH1

14. Palmitoyl-CoA:L-serine C-palmitoyltransferase (decarboxylating) (r_0393_EXP_2), EC 2.3.1.50
   L-serine + palmitoyl-CoA + 2.07256 prot_W0T5Y3 => CO2 + CoA + 3-ketosphinganine  (cytoplasm)
   Genes: LCB2

15. beta-D-Galactosyl-1,4-beta-D-glucosylceramide galactohydrolase (r_0399), EC 3.2.1.23
   H2O + beta-D-galactosyl-(1->4)-beta-D-glucosyl-(1<->1)-ceramide + 5.45665 prot_W0TB61 => D-galactose + beta-D-glucosyl-(1<->1)-ceramide  (cytoplasm)
   Genes: LAC4

16. Sulfatide sulfohydrolase; (r_0400_EXP_1), EC 3.1.6.1, 3.1.6.8
   H2O + sulfatide + 2.99854 prot_W0TCF7 => H+ + sulphate + galactosylceramide  (cytoplasm)
   Genes: KLMA_60006

17. Sulfatide sulfohydrolase; (r_0400_EXP_2), EC 3.1.6.1, 3.1.6.8
   H2O + sulfatide + 2.92415 prot_W0TI47 => H+ + sulphate + galactosylceramide  (cytoplasm)
   Genes: KLMA_80180

18. 3-sn-phosphatidate phosphohydrolase (r_0406_EXP_1), EC 3.1.3.4, 3.1.3.-
   H2O + ceramide 1-phosphate + 48.1363 prot_W0T7V9 => phosphate + N-acylsphingosine  (cytoplasm)
   Genes: DPP1

19. N-Acylsphingosine amidohydrolase (r_0394), EC 3.5.1.23
   H2O + N-acylsphingosine + 5.61683 prot_W0T8J6 => fatty acid + sphingosine  (cytoplasm)
   Genes: YDC1

20. ATP:sphingosine 1-phosphotransferase; (r_0396), EC 2.7.1.91
   ATP + sphingosine + 7.4862 prot_W0TAZ9 => ADP + H+ + sphingosine 1-phosphate  (cytoplasm)
   Genes: LCB5

21. sphingosine-1-phosphate palmitaldehyde-lyase (phosphoethanolamine-forming) (r_0401), EC 4.1.2.27, 4.1.2.-
   H+ + sphingosine 1-phosphate + 0.780132 prot_W0TA77 => O-phosphoethanolamine + hexadecenal  (cytoplasm)
   Genes: DPL1

22. 3-sn-phosphatidate phosphohydrolase (r_0405_EXP_1), EC 3.1.3.4, 3.1.3.-
   H2O + sphingosine 1-phosphate + 37.6282 prot_W0T7V9 => phosphate + sphingosine  (cytoplasm)
   Genes: DPP1

23. 3-sn-phosphatidate phosphohydrolase (r_0405_EXP_2), EC 3.1.3.4, 3.1.3.-
   H2O + sphingosine 1-phosphate + 0.669302 prot_W0T2R0 => phosphate + sphingosine  (cytoplasm)
   Genes: LPP1

24. 3-sn-phosphatidate phosphohydrolase (r_0405_EXP_3), EC 3.1.3.4, 3.1.3.-
   H2O + sphingosine 1-phosphate + 0.84082 prot_W0T686 => phosphate + sphingosine  (cytoplasm)
   Genes: PAH1

25. UDP-glucose:N-acylsphingosine D-glucosyltransferase (r_0395), EC 2.4.1.80
   UDP-D-glucose + N-acylsphingosine + 0.374064 prot_W0T7M6 => H+ + UDP + beta-D-glucosyl-(1<->1)-ceramide  (cytoplasm)
   Genes: ugcgb

26. 3-sn-phosphatidate phosphohydrolase (r_0406_EXP_2), EC 3.1.3.4, 3.1.3.-
   H2O + ceramide 1-phosphate + 0.780174 prot_W0T2R0 => phosphate + N-acylsphingosine  (cytoplasm)
   Genes: LPP1

27. 3-sn-phosphatidate phosphohydrolase (r_0406_EXP_3), EC 3.1.3.4, 3.1.3.-
   H2O + ceramide 1-phosphate + 1.6127 prot_W0T686 => phosphate + N-acylsphingosine  (cytoplasm)
   Genes: PAH1

28. dihydroceramide[m]+2 ferrocytochrome b5[m]+2 H+[m]+oxygen[m]<=>2 ferricytochrome b5[m]+2 H2O[m]+N-acylsphingosine[m] (r_0392), EC 1.14.-.-
   2 H+ [mitochondrion] + oxygen [mitochondrion] + 2 ferrocytochrome b5 [mitochondrion] + dihydroceramide [mitochondrion] + 3.83912 prot_W0T9N4 [cytoplasm] => 2 H2O [mitochondrion] + N-acylsphingosine [mitochondrion] + 2 ferricytochrome b5 [mitochondrion]
   Genes: dsd1

29. dihydroceramide[m]+2 ferrocytochrome b5[m]+2 H+[m]+oxygen[m]<=>2 ferricytochrome b5[m]+2 H2O[m]+N-acylsphingosine[m] (reversible) (r_0392_REV), EC 1.14.-.-
   2 H2O [mitochondrion] + N-acylsphingosine [mitochondrion] + 2 ferricytochrome b5 [mitochondrion] + 3.3808 prot_W0T9N4 [cytoplasm] => 2 H+ [mitochondrion] + oxygen [mitochondrion] + 2 ferrocytochrome b5 [mitochondrion] + dihydroceramide [mitochondrion]
   Genes: dsd1

Genes: dsd1, LCB1, LCB2, YDC1, ugcgb, LCB5, TSC10, LAC4, KLMA_60006, KLMA_80180, DPL1, LAG1, lag1, DPP1, LCB3, LPP1, PAH1, SUR2